Lactobacillus backii strain TMW 1.1989 (Tjmoutinho/Lactobacillus): Ubiquinone and other terpenoid-quinone biosynthesis
Organism: Loigolactobacillus backii
13 reactions and 12 genes.
The model file names no subsystems; reactions are grouped by the subsystem or pathway that their identifiers have in BiGG, VMH, KEGG or MetaCyc, so a group may be only a fragment of its pathway.

reaction | equation | compartment | EC | gene rule | PMID
rxn00527_c: L-Tyrosine:2-oxoglutarate aminotransferase | 2-Oxoglutarate + L-Tyrosine <-> L-Glutamate + p-hydroxyphenylpyruvate | cytosol | 2.6.1.1, 2.6.1.5, 2.6.1.57 | (375175_._20_._peg_._1039 or 375175_._20_._peg_._1165 or 375175_._20_._peg_._1866 or 375175_._20_._peg_._1878) or 375175_._20_._peg_._73 or 375175_._20_._peg_._412 | -
rxn01258_c: Chorismate hydroxymutase | Chorismate <-> Isochorismate | cytosol | 5.4.4.2, 5.4.99.6 | 375175_._20_._peg_._952 or 375175_._20_._peg_._952 or 375175_._20_._peg_._952 | -
rxn11702_c: 2-succinyl-5-enolpyruvyl-6-hydroxy-3-cyclohexene-1-carboxylate synthase | 2-Oxoglutarate + H+ + Isochorismate -> CO2 + 2-Succinyl-5-enolpyruvyl-6-hydroxy-3-cyclohexene-1-carboxylate | cytosol | 2.2.1.9 | 375175_._20_._peg_._953 | -
rxn11703_c: 2-succinyl-6-hydroxy-2,4-cyclohexadiene-1-carboxylate synthase | 2-Succinyl-5-enolpyruvyl-6-hydroxy-3-cyclohexene-1-carboxylate -> Pyruvate + SHCHC | cytosol | 4.2.99.20 | 375175_._20_._peg_._954 | -
rxn02832_c: (1R,6R)-6-hydroxy-2-succinylcyclohexa-2,4-diene-1-carboxylate hydrolyase (2-succinylbenzoate-forming) | SHCHC -> H2O + Succinylbenzoate | cytosol | 4.2.1.113 | 375175_._20_._peg_._955 | -
rxn02831_c: O-Succinylbenzoate:CoA ligase (AMP-forming) | ATP + CoA + Succinylbenzoate -> PPi + AMP + H+ + Succinylbenzoyl-CoA | cytosol | 6.2.1.26 | 375175_._20_._peg_._919 | -
rxn05024_c: 4-(2-carboxyphenyl)-4-oxobutanoyl-CoA dehydratase (cyclizing) | H+ + Succinylbenzoyl-CoA -> H2O + 1,4-Dihydroxy-2-naphthoyl-CoA | cytosol | 4.1.3.36 | 375175_._20_._peg_._918 | -
rxn03395_c: S-adenosyl-L-methionine:3-(all-trans-octaprenyl)benzene-1,2-diol 2-O-methyltransferase | S-Adenosyl-L-methionine + 2-Octaprenyl-6-hydroxyphenol -> S-Adenosyl-homocysteine + H+ + 2-Octaprenyl-6-methoxyphenol | cytosol | 2.1.1.222 | - | -
rxn03397_c | S-Adenosyl-L-methionine + 2-Octaprenyl-6-methoxy-1,4-benzoquinone -> S-Adenosyl-homocysteine + H+ + 2-Octaprenyl-3-methyl-6-methoxy-1,4-benzoquinone | cytosol | 2.1.1.201 | - | -
rxn04139_c: 2-Octaprenyl-3-methyl-6-methoxy-1,4-benzoquinone ,NADPH2:oxygen oxidoreductase | NADPH + O2 + H+ + 2-Octaprenyl-3-methyl-6-methoxy-1,4-benzoquinone -> H2O + NADP + 2-Octaprenyl-3-methyl-5-hydroxy-6-methoxy-1,4-benzoquinone | cytosol | 1.14.13.- | - | -
rxn11946_c: 3-demethylubiquinone-9 3-o-methyltransferase | S-Adenosyl-L-methionine + 2-Octaprenyl-3-methyl-5-hydroxy-6-methoxy-1,4-benzoquinone -> S-Adenosyl-homocysteine + H+ + Ubiquinone-8 | cytosol | 2.1.1.64 | - | -
rxn03893_c: all-trans-octaprenyl-diphosphate:4-hydroxybenzoate 3-octaprenyltransferase | 4-Hydroxybenzoate + Farnesylfarnesylgeraniol -> PPi + H+ + 3-Octaprenyl-4-hydroxybenzoate | cytosol | 2.5.1.-, 2.5.1.39 | - | -
rxn03393_c: 3-octaprenyl-4-hydroxybenzoate carboxy-lyase | H+ + 3-Octaprenyl-4-hydroxybenzoate -> CO2 + 2-Octaprenylphenol | cytosol | 4.1.1.- | - | -

Genes: 375175_._20_._peg_._954, 375175_._20_._peg_._1039, 375175_._20_._peg_._1165, 375175_._20_._peg_._1866, 375175_._20_._peg_._1878, 375175_._20_._peg_._73, 375175_._20_._peg_._412, 375175_._20_._peg_._953, 375175_._20_._peg_._918, 375175_._20_._peg_._919, 375175_._20_._peg_._952, 375175_._20_._peg_._955